GCF_001718695.1 (allons42/eBiota): Putative Transporters
Organism: an organism or community that the file does not name
5 reactions and 3 genes.
The model file names no subsystems; reactions are grouped by the subsystem or pathway that their identifiers have in BiGG, VMH, KEGG or MetaCyc, so a group may be only a fragment of its pathway.

1. Cyanate transport via proton symport (CYNTt2)
   Cyanate [extracellular space] + H+ [extracellular space] => Cyanate [cytosol] + H+ [cytosol]
   Genes: WP_059735651.1

2. D-galactarte transport via proton symport, reversible (GALCTt2r)
   D-Galactarate [extracellular space] + H+ [extracellular space] <=> D-Galactarate [cytosol] + H+ [cytosol]
   Genes: WP_059996142.1

3. D-glucarate transport via proton symport, reversible (GLCRt2r)
   D-Glucarate [extracellular space] + H+ [extracellular space] <=> D-Glucarate [cytosol] + H+ [cytosol]
   Genes: WP_059996142.1

4. 3-hydroxycinnamic acid transport via proton symport, reversible (HCINNMt2r)
   3-hydroxycinnamic acid [extracellular space] + H+ [extracellular space] <=> 3-hydroxycinnamic acid [cytosol] + H+ [cytosol]
   Genes: WP_059562552.1

5. 3-(3-hydroxyphenyl)propionate transport via proton symport, reversible (HPPPNt2r)
   3-(3-hydroxy-phenyl)propionate [extracellular space] + H+ [extracellular space] <=> 3-(3-hydroxy-phenyl)propionate [cytosol] + H+ [cytosol]
   Genes: WP_059562552.1